One subsystem of AGORA2 Lachnospira nov ERR1204071, a genome-scale metabolic model of Lachnospira nov ERR1204071, version 2.01: 5 reactions and 4 genes.
Reactions are grouped by the subsystem they have in other AGORA2 strains.

reaction | equation | compartment | EC | gene rule | PMID
Coproporphyrinogen Oxidase (O2 Required) | Coproporphyrinogen III + 2 H+ + O2 => 2 CO2 + 2 H2O + Protoporphyrinogen IX | cytoplasm | 1.3.3.3 | ERR1204071.contigs.RAST.CDS.1641 | -
glutamate-1-semialdehyde aminotransferase | L-Glutamate 1-semialdehyde <=> 5-Amino-4-oxopentanoate | cytoplasm | 5.4.3.8 | ERR1204071.contigs.RAST.CDS.1632 | -
Porphobilinogen Synthase | 2 5-Amino-4-oxopentanoate => 2 H2O + H+ + Porphobilinogen | cytoplasm | 4.2.1.24 | ERR1204071.contigs.RAST.CDS.1633 | -
Hydroxymethylbilane Synthase | H2O + 4 Porphobilinogen => Hydroxymethylbilane + 4 Ammonium | cytoplasm | 2.5.1.61, 4.3.1.8 | ERR1204071.contigs.RAST.CDS.1630 | -
Uroporphyrinogen-Iii Synthase | Hydroxymethylbilane => H2O + Uroporphyrinogen III | cytoplasm | 4.2.1.75 | - | -

Genes: ERR1204071.contigs.RAST.CDS.1641, ERR1204071.contigs.RAST.CDS.1632, ERR1204071.contigs.RAST.CDS.1630, ERR1204071.contigs.RAST.CDS.1633

Subsystem: Heme synthesis